Sulfur metabolism in Bacillus cereus var. anthracis (strain CI)
Subsystem of Path2Models BMID000000140500, a genome-scale metabolic model of Bacillus cereus var. anthracis (strain CI). It holds 13 reactions and 19 genes.
The model assigns no subsystems; reactions are grouped by the KEGG pathway of their KEGG reaction, so a group may be only a fragment of its pathway. Arrows are two-way because the pipeline did not curate directions.

1. O3-acetyl-L-serine:hydrogen-sulfide 2-amino-2-carboxyethyltransferase, EC 2.5.1.47, 2.5.1.49, 2.5.1.65, 4.2.99.8
   acetate + L-cysteine zwitterion ⇌ O-acetyl-L-serine zwitterion + hydrogen sulfide  (intracellular)
   Genes: BACI_c00790 or BACI_c18210 or BACI_c43590 or MetaCyc_GHO7_78_MONOMER or MetaCyc_GHO7_1780_MONOMER or MetaCyc_GHO7_4275_MONOMER

2. acetyl-CoA:L-serine O-acetyltransferase, EC 2.3.1.30
   CoA + O-acetyl-L-serine zwitterion ⇌ acetyl-CoA(4-) + L-serine  (intracellular)
   Genes: BACI_c01150 or MetaCyc_GHO7_113_MONOMER

3. hydrogen-sulfide:NADP+ oxidoreductase, EC 1.8.1.2, 1.8.2.2
   3 H2O + 3 NADP(+) + hydrogen sulfide ⇌ 3 H(+) + 3 NADPH + HSO(3)(-)  (intracellular)
   Genes: MetaCyc_GHO7_4658_MONOMER

4. adenosine 3',5'-bisphosphate,sulfite:oxidized-thioredoxin oxidoreductase (3'-phosphoadenosine-5'-phosphosulfate -forming), EC 1.8.4.8
   H(+) + thioredoxin disulfide + adenosine 3',5'-bisphosphate + HSO(3)(-) ⇌ thioredoxin + 3'-phosphoadenosine-5'-phosphosulfate  (intracellular)
   Genes: BACI_c14620 or MetaCyc_GHO7_1430_MONOMER

5. ATP:adenylylsulfate 3'-phosphotransferase, EC 2.7.1.25
   H(+) + 3'-phosphoadenosine-5'-phosphosulfate + ADP ⇌ adenosine 5'-phosphosulfate + ATP  (intracellular)
   Genes: BACI_c14640 or MetaCyc_GHO7_1432_MONOMER

6. ATP:sulfate adenylyltransferase, EC 2.7.7.4
   H(+) + ATP + sulfate ⇌ diphosphate(3-) + adenosine 5'-phosphosulfate  (intracellular)
   Genes: BACI_c14630 or MetaCyc_GHO7_1431_MONOMER

7. 3'-Phospho-5'-adenylyl sulfate 3'-phosphohydrolase, EC 3.1.3.7
   H2O + 3'-phosphoadenosine-5'-phosphosulfate ⇌ adenosine 5'-phosphosulfate + phosphate  (intracellular)
   Genes: BACI_c14640

8. ADP:sulfate adenylyltransferase, EC 2.7.7.5
   H(+) + sulfate + ADP ⇌ adenosine 5'-phosphosulfate + phosphate  (intracellular)
   Genes: BACI_c14630

9. Adenylylsulfate sulfohydrolase, EC 3.6.2.1
   H2O + adenosine 5'-phosphosulfate ⇌ 2 H(+) + AMP + sulfate  (intracellular)
   Genes: BACI_c14630

10. methanesulfonate,NADH:oxygen oxidoreductase, EC 1.14.13.111
   H2O + formaldehyde + NAD(+) + HSO(3)(-) ⇌ H(+) + NADH(2-) + methanesulfonate + dioxygen  (intracellular)
   Genes: MetaCyc_GHO7_2816_MONOMER

11. alkanesulfonate, reduced-FMN:oxygen oxidoreductase, EC 1.14.14.5
   2 H(+) + H2O + aldehyde + flavin mononucleotide + HSO(3)(-) ⇌ FMNH2 + dioxygen + an alkanesulfonate  (intracellular)
   Genes: MetaCyc_GHO7_2816_MONOMER

12. thiosulfate:cyanide sulfurtranserase, EC 2.8.1.1
   H(+) + hydrogen cyanide + trioxidosulfanidosulfate(1-) ⇌ H(+) + isothiocyanic acid + HSO(3)(-)  (intracellular)
   Genes: MetaCyc_GHO7_787_MONOMER or MetaCyc_GHO7_1581_MONOMER

13. Succinyl-CoA:L-homoserine O-succinyltransferase, EC 2.3.1.46
   CoA + O-succinyl-L-homoserinate(1-) ⇌ L-homoserine zwitterion + succinyl-CoA(5-)  (intracellular)
   Genes: BACI_c54000

Genes: BACI_c14630, MetaCyc_GHO7_1431_MONOMER, BACI_c14640, MetaCyc_GHO7_1432_MONOMER, BACI_c00790, BACI_c18210, BACI_c43590, MetaCyc_GHO7_78_MONOMER, MetaCyc_GHO7_1780_MONOMER, MetaCyc_GHO7_4275_MONOMER, BACI_c01150, MetaCyc_GHO7_113_MONOMER, BACI_c54000, BACI_c14620, MetaCyc_GHO7_1430_MONOMER, MetaCyc_GHO7_4658_MONOMER, MetaCyc_GHO7_2816_MONOMER, MetaCyc_GHO7_787_MONOMER, MetaCyc_GHO7_1581_MONOMER